Pentose phosphate pathway in an organism or community that the file does not name
Subsystem of Generated from the BioCyc Pathway/Genome Database Methylococcus capsulatus Bath (xinlia/BuildGEM), a genome-scale metabolic model of an organism or community that the file does not name. It holds 4 reactions and 6 genes.
The model file names no subsystems; reactions are grouped by the subsystem or pathway that their identifiers have in BiGG, VMH, KEGG or MetaCyc, so a group may be only a fragment of its pathway.

reaction | equation | compartment | EC | gene rule | PMID
G6PDH2 | beta-D-glucose 6-phosphate + NADP+ => 6-phospho D-glucono-1,5-lactone + H+ + NADPH | CCO-CYTOSOL | - | MCA0025 or MCA2971 | -
_6PGLUCONOLACT-RXN: 6PGLUCONOLACT-RXN | 6-phospho D-glucono-1,5-lactone + H2O => H+ + D-gluconate 6-phosphate | CCO-CYTOSOL | 3.1.1.31 | MCA2970 or MCA0024 | -
_2TRANSKETO-RXN: 2TRANSKETO-RXN | D-erythrose 4-phosphate + D-xylulose 5-phosphate <=> beta-D-fructofuranose 6-phosphate + D-glyceraldehyde 3-phosphate | CCO-CYTOSOL | 2.2.1.1 | MCA3046 or MCA3040 | -
_1TRANSKETO-RXN: 1TRANSKETO-RXN | D-sedoheptulose 7-phosphate + D-glyceraldehyde 3-phosphate <=> D-ribose 5-phosphate + D-xylulose 5-phosphate | CCO-CYTOSOL | 2.2.1.1 | MCA3046 or MCA3040 | -

Genes: MCA0025, MCA2971, MCA2970, MCA0024, MCA3046, MCA3040